Valine, leucine and isoleucine biosynthesis in Lactobacillus reuteri (strain DSM 20016)
Subsystem of Path2Models BMID000000141429, a genome-scale metabolic model of Lactobacillus reuteri (strain DSM 20016). It holds 9 reactions and 2 genes.
The model assigns no subsystems; reactions are grouped by the KEGG pathway of their KEGG reaction, so a group may be only a fragment of its pathway. Arrows are two-way because the pipeline did not curate directions.

1. pyruvate:2-oxobutanoate acetaldehydetransferase (decarboxylating), EC 2.2.1.6, 4.1.3.18
   H(+) + 2-oxobutanoate + pyruvate ⇌ (S)-2-hydroxy-2-ethyl-3-oxobutanoate + CO(2)  (intracellular)
   Genes: Lreu_0132 or MetaCyc_GC7Y_132_MONOMER

2. pyruvate:pyruvate acetaldehydetransferase (decarboxylating), EC 2.2.1.6, 4.1.3.18
   H(+) + 2 pyruvate ⇌ CO(2) + 2-acetyllactate  (intracellular)
   Genes: Lreu_0132 or MetaCyc_GC7Y_132_MONOMER

3. R01652, EC 1.1.1.85
   H(+) + (2S)-2-isopropyl-3-oxosuccinate(2-) ⇌ CO(2) + 4-methyl-2-oxopentanoate  (intracellular)

4. L-Leucine:2-oxoglutarate aminotransferase, EC 2.6.1.42, 2.6.1.6, 2.6.1.67
   4-methyl-2-oxopentanoate + L-glutamate ⇌ L-leucine zwitterion + 2-oxoglutarate  (intracellular)

5. L-Valine:2-oxoglutarate aminotransferase, EC 2.6.1.42, 2.6.1.6
   3-methyl-2-oxobutanoate + L-glutamate ⇌ L-valine zwitterion + 2-oxoglutarate  (intracellular)

6. acetyl-CoA:3-methyl-2-oxobutanoate C-acetyltransferase (thioester-hydrolysing, carboxymethyl-forming), EC 2.3.3.13, 4.1.3.12
   H2O + acetyl-CoA(4-) + 3-methyl-2-oxobutanoate ⇌ H(+) + CoA + (2S)-2-isopropylmalate(2-)  (intracellular)

7. 2-Isopropylmalate hydro-lyase, EC 4.2.1.33
   (2S)-2-isopropylmalate(2-) ⇌ 2-isopropylmaleate(2-) + H2O  (intracellular)

8. 3-Isopropylmalate hydro-lyase, EC 4.2.1.33
   (2R,3S)-3-isopropylmalate(2-) ⇌ 2-isopropylmaleate(2-) + H2O  (intracellular)

9. 3-Isopropylmalate:NAD+ oxidoreductase, EC 1.1.1.85
   H(+) + NADH(2-) + (2S)-2-isopropyl-3-oxosuccinate(2-) ⇌ NAD(+) + (2R,3S)-3-isopropylmalate(2-)  (intracellular)